One subsystem of cerevisiaeMod2 (notblank/Sacaromises-B-and-C), a genome-scale metabolic model of Saccharomyces cerevisiae S288C: 29 reactions and 31 genes.
The model file names no subsystems; reactions are grouped by the subsystem or pathway that their identifiers have in BiGG, VMH, KEGG or MetaCyc, so a group may be only a fragment of its pathway.

1. Aspartate carbamoyltransferase, EC 2.1.3.2
   L-Aspartate + Carbamoyl phosphate => N-Carbamoyl-L-aspartate + H+ + Phosphate  (cytosol)
   Genes: URA2

2. Dihydroorotase, EC 3.5.2.3
   (S)-Dihydroorotate + H2O <=> N-Carbamoyl-L-aspartate + H+  (cytosol)
   Genes: URA4 or URA2

3. ATP adenylyltransferase, EC 2.7.7.53
   ADP + ATP + H+ => P1,P4-Bis(5'-adenosyl) tetraphosphate + Phosphate  (cytosol)
   Genes: APA2

4. ATP adenylyltransferase
   ADP + GTP + H+ => P1 5 adenosyl P4 5 guanosyl tetraphosphate + Phosphate  (cytosol)
   Genes: APA1

5. ATP adenylyltransferase, EC 2.7.7.53
   GDP + GTP + H+ => P1,P4-Bis(5'-guanosyl) tetraphosphate + Phosphate  (cytosol)
   Genes: APA1

6. CTP synthase (glutamine), EC 6.3.4.2
   ATP + L-Glutamine + H2O + UTP => ADP + CTP + L-Glutamate + 2 H+ + Phosphate  (cytosol)
   Genes: URA7 or URA8

7. Dihydoorotic acid  ubiquinone 6   irreversible, EC 1.3.3.1
   (S)-Dihydroorotate [cytosol] + Ubiquinone 6 [mitochondria] => Orotate [cytosol] + Ubiquinol 6 [mitochondria]
   Genes: URA1

8. Orotate phosphoribosyltransferase, EC 2.4.2.10
   Orotidine 5'-phosphate + Diphosphate <=> Orotate + 5-Phospho-alpha-D-ribose 1-diphosphate  (cytosol)
   Genes: URA5 or URA10

9. Glutamine phosphoribosyldiphosphate amidotransferase, EC 2.4.2.14
   L-Glutamine + H2O + 5-Phospho-alpha-D-ribose 1-diphosphate => L-Glutamate + Diphosphate + 5-Phospho-beta-D-ribosylamine  (cytosol)
   Genes: ADE4

10. Phosphoribosylglycinamide synthase, EC 6.3.4.13
   ATP + Glycine + 5-Phospho-beta-D-ribosylamine <=> ADP + N1-(5-Phospho-D-ribosyl)glycinamide + H+ + Phosphate  (cytosol)
   Genes: ADE57

11. Phosphoribosylglycinamide formyltransferase, EC 2.1.2.2
   10-Formyltetrahydrofolate + N1-(5-Phospho-D-ribosyl)glycinamide => N2-Formyl-N1-(5-phospho-D-ribosyl)glycinamide + H+ + 5,6,7,8-Tetrahydrofolate  (cytosol)
   Genes: ADE8

12. Phosphoribosylformylglycinamidine synthase, EC 6.3.5.3
   ATP + N2-Formyl-N1-(5-phospho-D-ribosyl)glycinamide + L-Glutamine + H2O => ADP + 2-(Formamido)-N1-(5-phospho-D-ribosyl)acetamidine + L-Glutamate + H+ + Phosphate  (cytosol)
   Genes: ADE6

13. Phosphoribosylaminoimidazole synthase, EC 6.3.3.1
   ATP + 2-(Formamido)-N1-(5-phospho-D-ribosyl)acetamidine => ADP + 5-amino-1-(5-phospho-D-ribosyl)imidazole + 2 H+ + Phosphate  (cytosol)
   Genes: ADE57

14. Phosphoribosylaminoimidazolecarboxamide formyltransferase, EC 2.1.2.3
   10-Formyltetrahydrofolate + 5-Amino-1-(5-Phospho-D-ribosyl)imidazole-4-carboxamide <=> 5-Formamido-1-(5-phospho-D-ribosyl)imidazole-4-carboxamide + 5,6,7,8-Tetrahydrofolate  (cytosol)
   Genes: ADE16 or ADE17

15. IMP cyclohydrolase, EC 2.1.2.3, 3.5.4.10
   H2O + IMP <=> 5-Formamido-1-(5-phospho-D-ribosyl)imidazole-4-carboxamide  (cytosol)
   Genes: ADE16 or ADE17

16. Dihydoorotic acid dehydrogenase  irreversible, EC 1.3.99.11
   (S)-Dihydroorotate + O2 => Hydrogen peroxide + Orotate  (cytosol)
   Genes: URA1

17. Orotidine-5'-phosphate decarboxylase, EC 4.1.1.23
   H+ + Orotidine 5'-phosphate => CO2 + UMP  (cytosol)
   Genes: URA3

18. 3  5  cyclic nucleotide phosphodiesterase, EC 3.1.4.17
   3 5 Cyclic dAMP + H2O => DAMP + H+  (cytosol)
   Genes: PDE2

19. 3  5  cyclic nucleotide phosphodiesterase
   3 5 Cyclic IMP + H2O => H+ + IMP  (cytosol)
   Genes: PDE2

20. Adenylosuccinate synthase, EC 6.3.4.4
   L-Aspartate + GTP + IMP => N6-(1,2-Dicarboxyethyl)-AMP + GDP + 2 H+ + Phosphate  (cytosol)
   Genes: ADE12

21. Adenylsuccinate lyase, EC 4.3.2.2
   N6-(1,2-Dicarboxyethyl)-AMP <=> AMP + Fumarate  (cytosol)
   Genes: ADE13

22. Adenylosuccinate lyase, EC 4.3.2.2
   (S)-2-[5-Amino-1-(5-phospho-D-ribosyl)imidazole-4-carboxamido]succinate <=> 5-Amino-1-(5-Phospho-D-ribosyl)imidazole-4-carboxamide + Fumarate  (cytosol)
   Genes: ADE13

23. Fumarate dependent DHORD, EC 1.3.98.1
   (S)-Dihydroorotate + Fumarate => Orotate + Succinate  (cytosol)
   Genes: URA1

24. IMP dehydrogenase, EC 1.1.1.205
   H2O + IMP + NAD+ => H+ + NADH + Xanthosine 5'-phosphate  (cytosol)
   Genes: IMD2 or IMD3 or YAR075W or IMD4 or YAR073W

25. GMP synthase, EC 6.3.5.2
   ATP + L-Glutamine + H2O + Xanthosine 5'-phosphate => AMP + L-Glutamate + GMP + 2 H+ + Diphosphate  (cytosol)
   Genes: GUA1

26. Guanylate kinase  GMPdATP, EC 2.7.4.8
   DATP + GMP <=> DADP + GDP  (cytosol)
   Genes: GUK1

27. 3  5  cyclic nucleotide phosphodiesterase
   3 5 Cyclic CMP + H2O => CMP + H+  (cytosol)
   Genes: PDE2

28. Phosphoribosylaminoimidazolesuccinocarboxamide synthase, EC 6.3.2.6
   5-amino-1-(5-phospho-D-ribosyl)imidazole-4-carboxylate + L-Aspartate + ATP <=> (S)-2-[5-Amino-1-(5-phospho-D-ribosyl)imidazole-4-carboxamido]succinate + ADP + H+ + Phosphate  (cytosol)
   Genes: ADE1

29. YUMP synthetase
   Alpha-D-Ribose 5-phosphate + Uracil <=> H2O + Pseudouridine 5 phosphate  (cytosol)
   Genes: DEG1 or PUS1 or PUS2 or PUS4

Subsystem: Purine and Pyrimidine Biosynthesis